AGORA2 Escherichia coli PA31: Vitamin B6 metabolism
Organism: Escherichia coli PA31
14 reactions and 15 genes.

1. Erythrose 4-phosphate dehydrogenase (E4PD), EC 1.2.1.72
   D-Erythrose 4-phosphate + H2O + NAD+ <-> 4-Phospho-D-erythronate + 2 H+ + NADH  (cytosol)
   Genes: (ECPA31_RS13980 or ECPA31_RS15830) or ECPA31_RS07465

2. Erythronate 4-phosphate (4per) dehydrogenase (PERD), EC 1.1.1.290
   4-Phospho-D-erythronate + NAD+ <-> H+ + NADH + 2-Oxo-3-hydroxy-4-phosphobutanoate  (cytosol)
   Genes: 1005502.3.2994_3.peg

3. O-Phospho-4-hydroxy-L-threonine:2-oxoglutarate aminotransferase (OHPBAT), EC 2.6.1.52
   L-glutamate + 2-Oxo-3-hydroxy-4-phosphobutanoate <-> 2-Oxoglutarate + O-Phospho-4-hydroxy-L-threonine  (cytosol)
   Genes: 1005502.3.1037.peg

4. 4-Hydroxy-L-threonine synthase (4HTHRS), EC 4.2.3.1
   H2O + O-Phospho-4-hydroxy-L-threonine -> 4-Hydroxy-L-threonine + phosphate  (cytosol)
   Genes: ECPA31_RS00090

5. NAD-dependent threonine 4-phosphate dehydrogenase (PHTHRDH), EC 1.1.1.262
   NAD+ + O-Phospho-4-hydroxy-L-threonine <-> 2-Amino-3-oxo-4-phosphonooxybutyrate + H+ + NADH  (cytosol)
   Genes: 1005502.3.145_6.peg

6. 4-hydroxythreonine-4-phosphate dehydrogenase (AMOPBHL), EC 1.1.1.262
   2-Amino-3-oxo-4-phosphonooxybutyrate + H+ -> 3-Amino-2-oxopropyl phosphate + CO2  (cytosol)

7. pyridoxine 5-phosphate synthase (PDX5PSYN), EC 2.6.99.2
   3-Amino-2-oxopropyl phosphate + 1-deoxy-D-xylulose 5-phosphate -> 2 H2O + H+ + Pyridoxine 5-phosphate + phosphate  (cytosol)
   Genes: 1005502.3.3281.peg

8. Pyridoxine 5-Phosphate Oxidase (PDX5PO), EC 1.4.3.5
   O2 + Pyridoxine 5-phosphate -> Hydrogen peroxide + Pyridoxal 5-phosphate  (cytosol)
   Genes: 1005502.3.2081.peg

9. Pyridoxal 5-Phosphate Phosphatase (PYDXPP), EC 3.1.3.74
   H2O + Pyridoxal 5-phosphate -> phosphate + Pyridoxal  (cytosol)
   Genes: 1005502.3.849_16.peg

10. Pyridoxal Kinase (PYDXK), EC 2.7.1.35
   ATP + Pyridoxal -> ADP + H+ + Pyridoxal 5-phosphate  (cytosol)
   Genes: 1005502.3.2079_11.peg or 1005502.3.3133_11.peg

11. pyridoxine 5-phosphate oxidase (anaerboic (PDX5PO2), EC 1.4.3.5
   NAD+ + Pyridoxine 5-phosphate -> H+ + NADH + Pyridoxal 5-phosphate  (cytosol)

12. Pyridoxamine Kinase (PYDAMK), EC 2.7.1.35
   ATP + Pyridoxamine -> ADP + H+ + Pyridoxamine 5-phosphate  (cytosol)
   Genes: ECPA31_RS14695 or ECPA31_RS09810

13. Pyridoxamine 5-Phosphate Oxidase (PYAM5POr), EC 1.4.3.5
   H2O + O2 + Pyridoxamine 5-phosphate -> Hydrogen peroxide + Ammonium + Pyridoxal 5-phosphate  (cytosol)
   Genes: ECPA31_RS14685

14. Pyridoxine Kinase (PYDXNK), EC 2.7.1.35
   ATP + Pyridoxine -> ADP + H+ + Pyridoxine 5-phosphate  (cytosol)
   Genes: ECPA31_RS09810 or ECPA31_RS14695